# Phenylalanine, tyrosine and tryptophan biosynthesis - Corynebacterium sp. 21KM1197
KEGG pathway corm00400
Organism: Corynebacterium sp. 21KM1197
Derived from the reference map by orthology, which does not show that the pathway is active here.
Only part of this genome's gene assignments is listed here.
Class: Metabolism > Amino acid metabolism

Reactions
- 2-Dehydro-3-deoxy-D-arabino-heptonate 7-phosphate => 3-Dehydroquinate. 2-Dehydro-3-deoxy-D-arabino-heptonate 7-phosphate <=> 3-Dehydroquinate + Orthophosphate (R03083, EC 4.2.3.4). Catalysed by 3-dehydroquinate synthase: aroB (OLW90_06100).
